A KEGG organism pathway
Organism: Campylobacter fetus subsp. testudinum pet-3 (Prokaryotes > Bacteria > Campylobacterota > Campylobacter)
Projected from a reference pathway through KEGG orthologs, so not all of it need apply to this organism.

[Genes]
- CR44_04810: molecular chaperone Hsp90 [K04079]
- CR44_06085: tRNA-Met [K14230]
- CR44_07165: tRNA-Met [K14230]
- CR44_08680: tRNA-Met [K14230]
- dnaK (CR44_05435): molecular chaperone DnaK [K04043]
- groEL (CR44_03515): molecular chaperone GroEL [K04077; EC 5.6.1.7]

The pathway described above: Integrated stress response (ISR) signaling pathway - Campylobacter fetus subsp. testudinum pet-3
KEGG pathway cfp04156
Class: Cellular Processes > Cell growth and death
